A KEGG organism pathway
Organism: Polistes fuscatus (common paper wasp) (Eukaryotes > Animals > Insects > Hymenoptera)
The steps and any description are KEGG's general ones. This genome's genes are matched to them by orthology.

[Reaction sequence 1]
1) beta-D-Glucose 6-phosphate <=> D-Glucono-1,5-lactone 6-phosphate. beta-D-Glucose 6-phosphate + NADP+ <=> D-Glucono-1,5-lactone 6-phosphate + NADPH + H+ (R02736, EC 1.1.1.363, 1.1.1.49). Catalysed by glucose-6-phosphate 1-dehydrogenase: Zw (122518407). Alternatively: beta-D-Glucose 6-phosphate + NAD+ <=> D-Glucono-1,5-lactone 6-phosphate + NADH + H+ (R10907, EC 1.1.1.363). Catalysed by glucose-6-phosphate 1-dehydrogenase: Zw.
2) D-Glucono-1,5-lactone 6-phosphate <=> 6-Phospho-D-gluconate. D-Glucono-1,5-lactone 6-phosphate + H2O <=> 6-Phospho-D-gluconate (R02035, EC 3.1.1.31). Catalysed by 6-phosphogluconolactonase: Pgls (122513153).
3) 6-Phospho-D-gluconate <=> D-Ribulose 5-phosphate. 6-Phospho-D-gluconate + NADP+ <=> D-Ribulose 5-phosphate + CO2 + NADPH + H+ (R01528, EC 1.1.1.44). Catalysed by 6-phosphogluconate dehydrogenase: Pgd (122525220). Alternatively: 6-Phospho-D-gluconate + NAD+ <=> D-Ribulose 5-phosphate + CO2 + NADH + H+ (R10221, EC 1.1.1.343). Catalysed by 6-phosphogluconate dehydrogenase: Pgd.
4) D-Ribulose 5-phosphate <=> D-Xylulose 5-phosphate (R01529, EC 5.1.3.1). Catalysed by ribulose-phosphate 3-epimerase: Rpe (122521474).
5) From the product of step 3: D-Ribulose 5-phosphate <=> D-Ribose 5-phosphate. D-Ribose 5-phosphate <=> D-Ribulose 5-phosphate (R01056, EC 5.3.1.6). Catalysed by ribose 5-phosphate isomerase A: Rpi (122520978).
6) D-Ribose 5-phosphate + D-Xylulose 5-phosphate <=> Sedoheptulose 7-phosphate + D-Glyceraldehyde 3-phosphate. Sedoheptulose 7-phosphate + D-Glyceraldehyde 3-phosphate <=> D-Ribose 5-phosphate + D-Xylulose 5-phosphate (R01641, EC 2.2.1.1). Catalysed by transketolase: 122523818.
7) Sedoheptulose 7-phosphate + D-Glyceraldehyde 3-phosphate <=> D-Erythrose 4-phosphate + D-Fructose 6-phosphate (R08575, EC 2.2.1.2). Catalysed by transaldolase: Taldo (122526137).
8) D-Erythrose 4-phosphate + D-Xylulose 5-phosphate <=> D-Fructose 6-phosphate + D-Glyceraldehyde 3-phosphate. D-Fructose 6-phosphate + D-Glyceraldehyde 3-phosphate <=> D-Erythrose 4-phosphate + D-Xylulose 5-phosphate (R01067, EC 2.2.1.1). Catalysed by transketolase: 122523818.
9) D-Fructose 6-phosphate <=> alpha-D-Glucose 6-phosphate. alpha-D-Glucose 6-phosphate <=> D-Fructose 6-phosphate (R13199, EC 5.3.1.9). Catalysed by glucose-6-phosphate isomerase: Pgi (122513435).
10) alpha-D-Glucose 6-phosphate <=> beta-D-Glucose 6-phosphate (R02739, EC 5.1.3.15, 5.3.1.9). Catalysed by glucose-6-phosphate 1-epimerase: 122513612; glucose-6-phosphate isomerase: Pgi.

[Reaction sequence 2 (genes listed for only part of it)]
1) CO2 + D-Ribulose 1,5-bisphosphate <=> 3-Phospho-D-glycerate. Reaction R00024. No gene is listed for this step.
2) 3-Phospho-D-glycerate <=> 3-Phospho-D-glyceroyl phosphate. ATP + 3-Phospho-D-glycerate <=> ADP + 3-Phospho-D-glyceroyl phosphate (R01512, EC 2.7.2.3). Catalysed by phosphoglycerate kinase: Pgk (122519595).
3) 3-Phospho-D-glyceroyl phosphate <=> D-Glyceraldehyde 3-phosphate. D-Glyceraldehyde 3-phosphate + Orthophosphate + NAD+ <=> 3-Phospho-D-glyceroyl phosphate + NADH + H+ (R01061, EC 1.2.1.12). Catalysed by glyceraldehyde 3-phosphate dehydrogenase (phosphorylating): 122523302, 122523389.
4) D-Glyceraldehyde 3-phosphate <=> Glycerone phosphate (R01015, EC 5.3.1.1). Catalysed by triosephosphate isomerase (TIM): Tpi (122525541).
5) D-Glyceraldehyde 3-phosphate + Glycerone phosphate <=> D-Fructose 1,6-bisphosphate. D-Fructose 1,6-bisphosphate <=> Glycerone phosphate + D-Glyceraldehyde 3-phosphate (R01068, EC 4.1.2.13). Catalysed by fructose-bisphosphate aldolase, class I: 122515003, 122516148, 122519263, Ald1 (122519991), 122521744, 122524557.
6) D-Fructose 1,6-bisphosphate <=> D-Fructose 6-phosphate. D-Fructose 1,6-bisphosphate + H2O <=> D-Fructose 6-phosphate + Orthophosphate (R00762, EC 3.1.3.11). Catalysed by fructose-1,6-bisphosphatase I: fbp (122521426).
7) D-Fructose 6-phosphate + D-Glyceraldehyde 3-phosphate <=> D-Erythrose 4-phosphate + D-Xylulose 5-phosphate. Reaction R01067 (122523818), as in step 8 of reaction sequence 1.
8) D-Erythrose 4-phosphate + Glycerone phosphate <=> Sedoheptulose 1,7-bisphosphate. Sedoheptulose 1,7-bisphosphate <=> Glycerone phosphate + D-Erythrose 4-phosphate (R01829, EC 4.1.2.13). Catalysed by fructose-bisphosphate aldolase, class I: 122515003, 122516148, 122519263, Ald1, 122521744, 122524557.
9) From the product of step 7: D-Erythrose 4-phosphate + D-Fructose 6-phosphate <=> Sedoheptulose 7-phosphate + D-Glyceraldehyde 3-phosphate. Reaction R08575 (Taldo), as in step 7 of reaction sequence 1.
10) From the product of step 8: Sedoheptulose 1,7-bisphosphate <=> Sedoheptulose 7-phosphate. Reaction R01845. No gene is listed for this step.
11) Sedoheptulose 7-phosphate + D-Glyceraldehyde 3-phosphate <=> D-Ribose 5-phosphate + D-Xylulose 5-phosphate. Reaction R01641 (122523818), as in step 6 of reaction sequence 1.
12) D-Ribose 5-phosphate <=> D-Ribulose 5-phosphate. Reaction R01056 (Rpi), as in step 5 of reaction sequence 1.
13) From the product of step 11: D-Xylulose 5-phosphate <=> D-Ribulose 5-phosphate. Reaction R01529 (Rpe), as in step 4 of reaction sequence 1.
14) D-Ribulose 5-phosphate <=> D-Ribulose 1,5-bisphosphate. Reaction R01523. No gene is listed for this step.

[Further reactions]
  Acetyl-CoA <=> Malonyl-CoA. ATP + Acetyl-CoA + HCO3- <=> ADP + Orthophosphate + Malonyl-CoA (R00742, EC 6.4.1.2). Catalysed by acetyl-CoA carboxylase / biotin carboxylase 1: ACC (122524203).
  3-Hydroxypropionyl-CoA <=> Propenoyl-CoA. 3-Hydroxypropionyl-CoA <=> Propenoyl-CoA + H2O (R03045, EC 4.2.1.17). Catalysed by enoyl-CoA hydratase: Echs1 (122526013); enoyl-CoA hydratase / long-chain 3-hydroxyacyl-CoA dehydrogenase: Mtpalpha (122516683).
  Succinate <=> Fumarate. Quinone + Succinate <=> Hydroquinone + Fumarate (R02164, EC 1.3.5.1). Catalysed by succinate dehydrogenase (ubiquinone) flavoprotein subunit: SdhA (122515072), 122515079; succinate dehydrogenase (ubiquinone) iron-sulfur subunit: SdhB (122516947), 122524741; succinate dehydrogenase (ubiquinone) cytochrome b560 subunit: 122522982; succinate dehydrogenase (ubiquinone) membrane anchor subunit: SdhD (122520140).
  Fumarate <=> (S)-Malate. (S)-Malate <=> Fumarate + H2O (R01082, EC 4.2.1.2). Catalysed by fumarate hydratase, class II: 122521075.
  Crotonoyl-CoA <=> (S)-3-Hydroxybutanoyl-CoA. (S)-3-Hydroxybutanoyl-CoA <=> Crotonoyl-CoA + H2O (R03026, EC 4.2.1.17). Catalysed by enoyl-CoA hydratase: Echs1; enoyl-CoA hydratase / long-chain 3-hydroxyacyl-CoA dehydrogenase: Mtpalpha.
  Acetoacetyl-CoA <=> Acetyl-CoA. 2 Acetyl-CoA <=> CoA + Acetoacetyl-CoA (R00238, EC 2.3.1.9). Catalysed by acetyl-CoA C-acetyltransferase: Acat1 (122515736), Acat2 (122522330).
  Pyruvate <=> Oxaloacetate. ATP + Pyruvate + HCO3- <=> ADP + Orthophosphate + Oxaloacetate (R00344, EC 6.4.1.1). Catalysed by pyruvate carboxylase: PCB (122520054).
  Oxaloacetate <=> (S)-Malate. (S)-Malate + NAD+ <=> Oxaloacetate + NADH + H+ (R00342, EC 1.1.1.37). Catalysed by malate dehydrogenase: Mdh1 (122523450), 122524276; malate dehydrogenase: 122515801, Mdh2 (122517149), 122523196, 122524806.
  2-Oxoglutarate <=> Isocitrate. Isocitrate + NADP+ <=> 2-Oxoglutarate + CO2 + NADPH + H+ (R00267, EC 1.1.1.42). Catalysed by isocitrate dehydrogenase: Idh (122519429).
  Isocitrate <=> cis-Aconitate. Isocitrate <=> cis-Aconitate + H2O (R01900, EC 4.2.1.3). Catalysed by aconitate hydratase: 122515177, 122517050.
  cis-Aconitate <=> Citrate. Citrate <=> cis-Aconitate + H2O (R01325, EC 4.2.1.3). Catalysed by aconitate hydratase: 122515177, 122517050.
  Citrate <=> Acetyl-CoA. ATP + Citrate + CoA <=> ADP + Orthophosphate + Acetyl-CoA + Oxaloacetate (R00352, EC 2.3.3.8). Catalysed by ATP citrate (pro-S)-lyase: ATPCL (122515481).
  Oxaloacetate + Acetyl-CoA <=> Citrate. Citrate + CoA <=> Acetyl-CoA + H2O + Oxaloacetate (R00351, EC 2.3.3.1). Catalysed by citrate synthase: 122519262, kdn (122525044).
  Isocitrate <=> Oxalosuccinate. Isocitrate + NADP+ <=> Oxalosuccinate + NADPH + H+ (R01899, EC 1.1.1.42). Catalysed by isocitrate dehydrogenase: Idh.
  Oxalosuccinate <=> 2-Oxoglutarate. Oxalosuccinate <=> 2-Oxoglutarate + CO2 (R00268, EC 1.1.1.42). Catalysed by isocitrate dehydrogenase: Idh.
  2-Oxoglutarate <=> L-Glutamate. L-Glutamate + NADP+ + H2O <=> 2-Oxoglutarate + Ammonia + NADPH + H+ (R00248, EC 1.4.1.3). Catalysed by glutamate dehydrogenase (NAD(P)+): Gdh (122513891).
  Glutaryl-CoA <=> Crotonoyl-CoA. Glutaryl-CoA + Electron-transferring flavoprotein <=> Crotonoyl-CoA + Reduced electron-transferring flavoprotein + CO2 (R02488, EC 1.3.8.6). Catalysed by glutaryl-CoA dehydrogenase: 122514361.
  L-2-Aminoadipate <=> 2-Oxoadipate. L-2-Aminoadipate + 2-Oxoglutarate <=> 2-Oxoadipate + L-Glutamate (R01939, EC 2.6.1.39). Catalysed by kynurenine/2-aminoadipate aminotransferase: 122517581, 122521840.
  Glycine <=> L-Serine. 5,10-Methylenetetrahydrofolate + Glycine + H2O <=> Tetrahydrofolate + L-Serine (R00945, EC 2.1.2.1). Catalysed by glycine hydroxymethyltransferase: Shmt (122516904).
  L-Serine <=> Hydroxypyruvate. L-Serine + Glyoxylate <=> Hydroxypyruvate + Glycine (R00588, EC 2.6.1.45). Catalysed by alanine-glyoxylate transaminase / serine-glyoxylate transaminase / serine-pyruvate transaminase: Agxt (122516153).
  Hydroxypyruvate <=> D-Glycerate. D-Glycerate + NAD+ <=> Hydroxypyruvate + NADH + H+ (R01388, EC 1.1.1.81). Catalysed by glyoxylate/hydroxypyruvate reductase: 122516738, 122518066.
  D-Glycerate <=> 2-Phospho-D-glycerate. D-Glycerate + ATP <=> 2-Phospho-D-glycerate + ADP (R08572, EC 2.7.1.165). Catalysed by glycerate 2-kinase: 122519795, 122525711.
  2-Phospho-D-glycerate <=> Phosphoenolpyruvate. 2-Phospho-D-glycerate <=> Phosphoenolpyruvate + H2O (R00658, EC 4.2.1.11). Catalysed by enolase 1/2/3: Eno (122518441), 122524149.
  5-Carboxy-2-pentenoyl-CoA <=> (3S)-3-Hydroxyadipyl-CoA. 5-Carboxy-2-pentenoyl-CoA + H2O <=> (3S)-3-Hydroxyadipyl-CoA (R06942, EC 4.2.1.17). Catalysed by enoyl-CoA hydratase: Echs1; enoyl-CoA hydratase / long-chain 3-hydroxyacyl-CoA dehydrogenase: Mtpalpha.
  Oxaloacetate <=> L-Aspartate. L-Aspartate + 2-Oxoglutarate <=> Oxaloacetate + L-Glutamate (R00355, EC 2.6.1.1). Catalysed by aspartate aminotransferase, cytoplasmic: Got1 (122516792); aspartate aminotransferase, mitochondrial: Got2 (122519111).
  Pyruvate <=> L-Alanine. L-Alanine + 2-Oxoglutarate <=> Pyruvate + L-Glutamate (R00258, EC 2.6.1.2). Catalysed by alanine transaminase: 122520557.
  Acetate <=> Acetyl-CoA. ATP + Acetate + CoA <=> AMP + Diphosphate + Acetyl-CoA (R00235, EC 6.2.1.1). Catalysed by acetyl-CoA synthetase: AcCoAS (122524148).
  Formate + Tetrahydrofolate <=> 10-Formyltetrahydrofolate. Tetrahydrofolate + Formate + ATP <=> ADP + Orthophosphate + 10-Formyltetrahydrofolate (R00943, EC 6.3.4.3). Catalysed by methylenetetrahydrofolate dehydrogenase (NADP+) / methenyltetrahydrofolate cyclohydrolase / formyltetrahydrofolate synthetase: pug (122523670).
  10-Formyltetrahydrofolate <=> 5,10-Methenyltetrahydrofolate. 5,10-Methenyltetrahydrofolate + H2O <=> 10-Formyltetrahydrofolate + H+ (R01655, EC 3.5.4.9). Catalysed by methylenetetrahydrofolate dehydrogenase (NADP+) / methenyltetrahydrofolate cyclohydrolase / formyltetrahydrofolate synthetase: pug.
  5,10-Methenyltetrahydrofolate <=> 5,10-Methylenetetrahydrofolate. 5,10-Methylenetetrahydrofolate + NADP+ <=> 5,10-Methenyltetrahydrofolate + NADPH (R01220, EC 1.5.1.5). Catalysed by methylenetetrahydrofolate dehydrogenase (NADP+) / methenyltetrahydrofolate cyclohydrolase / formyltetrahydrofolate synthetase: pug.
  (2R)-3-Sulfolactate <=> 3-Sulfopyruvate. (2R)-3-Sulfolactate + NAD+ <=> 3-Sulfopyruvate + NADH + H+ (R07136, EC 1.1.1.37). Catalysed by malate dehydrogenase: Mdh1, 122524276; malate dehydrogenase: 122515801, Mdh2, 122523196, 122524806.
  3-Oxopropanoate <=> Acetyl-CoA. 3-Oxopropanoate + CoA + NAD+ <=> Acetyl-CoA + CO2 + NADH + H+ (R00705, EC 1.2.1.18, 1.2.1.27). Catalysed by malonate-semialdehyde dehydrogenase (acetylating) / methylmalonate-semialdehyde dehydrogenase: 122520052.
  3-Oxopropanoate <=> Acetyl-CoA. 3-Oxopropanoate + CoA + NADP+ <=> Acetyl-CoA + CO2 + NADPH + H+ (R00706, EC 1.2.1.18). Catalysed by malonate-semialdehyde dehydrogenase (acetylating) / methylmalonate-semialdehyde dehydrogenase: 122520052.
  D-Fructose 6-phosphate <=> D-Fructose 1,6-bisphosphate. ATP + D-Fructose 6-phosphate <=> ADP + D-Fructose 1,6-bisphosphate (R00756, EC 2.7.1.11). Catalysed by 6-phosphofructokinase 1: Pfk (122518131).
  (S)-Malate <=> Pyruvate + CO2. (S)-Malate + NADP+ <=> Pyruvate + CO2 + NADPH + H+ (R00216, EC 1.1.1.40). Catalysed by malate dehydrogenase (oxaloacetate-decarboxylating)(NADP+): 122513823, Men (122516924).
  Sulfate <=> Adenylyl sulfate. ATP + Sulfate <=> Diphosphate + Adenylyl sulfate (R00529, EC 2.7.7.4). Catalysed by 3'-phosphoadenosine 5'-phosphosulfate synthase: Papss (122514238), 122526354.
  Adenylyl sulfate <=> 3'-Phosphoadenylyl sulfate. ATP + Adenylyl sulfate <=> ADP + 3'-Phosphoadenylyl sulfate (R00509, EC 2.7.1.25). Catalysed by 3'-phosphoadenosine 5'-phosphosulfate synthase: Papss, 122526354.
  Acetaldehyde <=> Acetate. Acetaldehyde + NAD+ + H2O <=> Acetate + NADH + H+ (R00710, EC 1.2.1.3). Catalysed by aldehyde dehydrogenase (NAD+): 122516058, Aldh (122521946); aldehyde dehydrogenase family 7 member A1: Aldh7A1 (122519710).
  Acetaldehyde <=> Acetate. Acetaldehyde + NADP+ + H2O <=> Acetate + NADPH + H+ (R00711, EC 1.2.1.5). Catalysed by aldehyde dehydrogenase (NAD(P)+): Aldh-III (122516812).
  Glycolate <=> Glyoxylate. Glycolate + NADP+ <=> Glyoxylate + NADPH + H+ (R00465, EC 1.1.1.79). Catalysed by glyoxylate/hydroxypyruvate reductase: 122516738, 122518066.
  Glycolate <=> Glyoxylate. Glycolate + Oxygen <=> Glyoxylate + Hydrogen peroxide (R00475, EC 1.1.3.15). Catalysed by (S)-2-hydroxy-acid oxidase: Hao (122519522).
  3-Hydroxypropanoate <=> 3-Oxopropanoate. 3-Hydroxypropanoate + NAD+ <=> 3-Oxopropanoate + NADH + H+ (R01608, EC 1.1.1.59). Catalysed by 3-hydroxyisobutyrate/3-hydroxypropionate dehydrogenase: 122525031.
  Succinate <=> Succinyl-CoA. ITP + Succinate + CoA <=> IDP + Orthophosphate + Succinyl-CoA (R00727, EC 6.2.1.4). Catalysed by succinyl-CoA synthetase alpha subunit: Scsalpha1 (122525979); succinyl-CoA synthetase beta subunit: ScsbetaG (122516827).
  Fumarate + Acetoacetate <=> 4-Fumarylacetoacetate. Acetoacetate + Fumarate <=> 4-Fumarylacetoacetate + H2O (R01364, EC 3.7.1.2). Catalysed by fumarylacetoacetase: Faa (122515436).
  Pyruvate <=> Phosphoenolpyruvate. ATP + Pyruvate <=> ADP + Phosphoenolpyruvate (R00200, EC 2.7.1.40). Catalysed by pyruvate kinase: 122522363, 122522368.
  Pyruvate <=> Acetyl-CoA. Pyruvate + CoA + NAD+ <=> Acetyl-CoA + CO2 + NADH + H+ (R00209, EC 1.2.1.104). Catalysed by pyruvate dehydrogenase E1 component subunit alpha: 122516006; pyruvate dehydrogenase E1 component subunit beta: 122514479, Pdhb (122515785); dihydrolipoyl dehydrogenase: 122515490; pyruvate dehydrogenase E2 component (dihydrolipoyllysine-residue acetyltransferase): 122514512, muc (122523018).
  Succinate semialdehyde <=> Succinate. Succinate semialdehyde + NAD+ + H2O <=> Succinate + NADH + H+ (R00713, EC 1.2.1.24). Catalysed by succinate-semialdehyde dehydrogenase: Ssadh (122517063).
  Oxaloacetate <=> Phosphoenolpyruvate. GTP + Oxaloacetate <=> GDP + Phosphoenolpyruvate + CO2 (R00431, EC 4.1.1.32). Catalysed by phosphoenolpyruvate carboxykinase (GTP): Pepck2 (122521033).
  Oxaloacetate <=> Phosphoenolpyruvate. ITP + Oxaloacetate <=> IDP + Phosphoenolpyruvate + CO2 (R00726, EC 4.1.1.32). Catalysed by phosphoenolpyruvate carboxykinase (GTP): Pepck2.
  L-Glutamate <=> L-Glutamine. 2 L-Glutamate + NAD+ <=> L-Glutamine + 2-Oxoglutarate + NADH + H+ (R00093, EC 1.4.1.14). Catalysed by glutamate synthase (NADH): 122514263.
  L-Glutamate <=> 2-Oxoglutarate. L-Glutamate + NAD+ + H2O <=> 2-Oxoglutarate + Ammonia + NADH + H+ (R00243, EC 1.4.1.3). Catalysed by glutamate dehydrogenase (NAD(P)+): Gdh.
  2-Oxoglutarate <=> Succinyl-CoA. 2-Oxoglutarate + CoA + NAD+ <=> Succinyl-CoA + CO2 + NADH + H+ (R08549, EC 1.2.1.105). Catalysed by 2-oxoglutarate dehydrogenase E1 component: 122516201, Nc73EF (122517889); dihydrolipoyl dehydrogenase: 122515490; 2-oxoglutarate dehydrogenase E2 component (dihydrolipoamide succinyltransferase): 122513786.
  L-Glutamate <=> 4-Aminobutanoate. L-Glutamate <=> 4-Aminobutanoate + CO2 (R00261, EC 4.1.1.15). Catalysed by glutamate decarboxylase: Gad1 (122515435).
  4-Aminobutanoate <=> Succinate semialdehyde. 4-Aminobutanoate + 2-Oxoglutarate <=> Succinate semialdehyde + L-Glutamate (R01648, EC 2.6.1.19). Catalysed by 4-aminobutyrate aminotransferase / (S)-3-amino-2-methylpropionate transaminase: Gabat (122526063).
  L-Glutamate <=> L-Glutamyl-tRNA(Glu). tRNA(Glu) + L-Glutamate + ATP <=> L-Glutamyl-tRNA(Glu) + Diphosphate + AMP (R05578, EC 6.1.1.17). Catalysed by glutamyl-tRNA synthetase: GluRS-m (122517997); bifunctional glutamyl/prolyl-tRNA synthetase: GluProRS (122524963).
  Porphobilinogen <=> Hydroxymethylbilane. 4 Porphobilinogen + H2O <=> Hydroxymethylbilane + 4 Ammonia (R00084, EC 2.5.1.61). Catalysed by hydroxymethylbilane synthase: l(3)02640 (122518295).
  Hydroxymethylbilane <=> Uroporphyrinogen III. Hydroxymethylbilane <=> Uroporphyrinogen III + H2O (R03165, EC 4.2.1.75). Catalysed by uroporphyrinogen-III synthase: Uros1 (122524890).
  Isocitrate <=> 2-Oxoglutarate. Isocitrate + NAD+ <=> 2-Oxoglutarate + CO2 + NADH + H+ (R00709, EC 1.1.1.41). Catalysed by isocitrate dehydrogenase (NAD+): Idh3b (122515756), Idh3a (122519027), Idh3g (122522471).
  3-Phospho-D-glycerate <=> 3-Phosphonooxypyruvate. 3-Phospho-D-glycerate + NAD+ <=> 3-Phosphonooxypyruvate + NADH + H+ (R01513, EC 1.1.1.95). Catalysed by D-3-phosphoglycerate dehydrogenase / 2-oxoglutarate reductase: 122522463.
  D-Ribose 5-phosphate <=> 5-Phospho-alpha-D-ribose 1-diphosphate. ATP + D-Ribose 5-phosphate <=> AMP + 5-Phospho-alpha-D-ribose 1-diphosphate (R01049, EC 2.7.6.1). Catalysed by ribose-phosphate pyrophosphokinase: Prps (122524336).
  L-2-Aminoadipate 6-semialdehyde <=> L-2-Aminoadipate. L-2-Aminoadipate 6-semialdehyde + NAD+ + H2O <=> L-2-Aminoadipate + NADH + H+ (R03102, EC 1.2.1.31). Catalysed by aldehyde dehydrogenase family 7 member A1: Aldh7A1.
  L-2-Aminoadipate 6-semialdehyde <=> L-2-Aminoadipate. L-2-Aminoadipate 6-semialdehyde + NADP+ + H2O <=> L-2-Aminoadipate + NADPH + H+ (R03103, EC 1.2.1.31). Catalysed by aldehyde dehydrogenase family 7 member A1: Aldh7A1.
  L-Serine <=> 5,10-Methylenetetrahydromethanopterin. L-Serine + 5,6,7,8-Tetrahydromethanopterin <=> 5,10-Methylenetetrahydromethanopterin + Glycine + H2O (R09099, EC 2.1.2.1). Catalysed by glycine hydroxymethyltransferase: Shmt.
  2-Phospho-D-glycerate <=> 3-Phospho-D-glycerate (R01518, EC 5.4.2.11). Catalysed by 2,3-bisphosphoglycerate-dependent phosphoglycerate mutase: Pglym78 (122515124).
  alpha-D-Glucose 6-phosphate <=> beta-D-Fructose 6-phosphate (R02740, EC 5.3.1.9). Catalysed by glucose-6-phosphate isomerase: Pgi.
  Homogentisate <=> 4-Maleylacetoacetate. Homogentisate + Oxygen <=> 4-Maleylacetoacetate (R02519, EC 1.13.11.5). Catalysed by homogentisate 1,2-dioxygenase: hgo (122525494).
  4-Maleylacetoacetate <=> 4-Fumarylacetoacetate (R03181, EC 5.2.1.2). Catalysed by maleylacetoacetate isomerase: 122519673.
  S-(Hydroxymethyl)glutathione <=> S-Formylglutathione. S-(Hydroxymethyl)glutathione + NAD+ <=> S-Formylglutathione + NADH + H+ (R06983, EC 1.1.1.284). Catalysed by S-(hydroxymethyl)glutathione dehydrogenase / alcohol dehydrogenase: Fdh (122525299).
  S-Formylglutathione <=> Formate. S-Formylglutathione + H2O <=> Formate + Glutathione (R00527, EC 3.1.2.12). Catalysed by S-formylglutathione hydrolase: 122523029.
  Xanthine <=> Urate. Xanthine + NAD+ + H2O <=> Urate + NADH + H+ (R02103, EC 1.17.1.4). Catalysed by xanthine dehydrogenase/oxidase: ry (122514548), 122520138, 122520139.
  Ammonia <=> L-Glutamine. ATP + L-Glutamate + Ammonia <=> ADP + Orthophosphate + L-Glutamine (R00253, EC 6.3.1.2). Catalysed by glutamine synthetase: Gs2 (122517535).
  3'-Phosphoadenylyl sulfate <=> Adenylyl sulfate. 3'-Phosphoadenylyl sulfate + H2O <=> Adenylyl sulfate + Orthophosphate (R00508, EC 3.1.3.7). Catalysed by 3'(2'), 5'-bisphosphate nucleotidase: 122522600; Golgi-resident PAP phosphatase: 122518758.
  Sulfite <=> Sulfate. Sulfite + Oxygen + H2O <=> Sulfate + Hydrogen peroxide (R00533, EC 1.8.3.1). Catalysed by sulfite oxidase: shop (122516447).
  Hydrogen sulfide <=> S-Sulfanylglutathione. Hydrogen sulfide + Glutathione + Quinone <=> S-Sulfanylglutathione + Hydroquinone (R11929, EC 1.8.5.8). Catalysed by eukaryotic sulfide quinone oxidoreductase: Sqor (122521376).
  S-Sulfanylglutathione <=> Sulfite. S-Sulfanylglutathione + Oxygen + H2O <=> Glutathione + Sulfite (R08678, EC 1.13.11.18). Catalysed by sulfur dioxygenase: 122515085.
  Methanethiol <=> Hydrogen sulfide. Methanethiol + Oxygen + H2O <=> Hydrogen sulfide + Formaldehyde + Hydrogen peroxide (R01851, EC 1.8.3.4). Catalysed by methanethiol oxidase: 122514534.
  D-Glucose 1-phosphate <=> UDP-glucose. UTP + D-Glucose 1-phosphate <=> Diphosphate + UDP-glucose (R00289, EC 2.7.7.9). Catalysed by UTP--glucose-1-phosphate uridylyltransferase: UGP (122516955).
  UDP-glucose <=> UDP-glucuronate. UDP-glucose + H2O + 2 NAD+ <=> UDP-glucuronate + 2 NADH + 2 H+ (R00286, EC 1.1.1.22). Catalysed by UDPglucose 6-dehydrogenase: sgl (122515760).
  O-Phospho-L-serine <=> L-Serine. O-Phospho-L-serine + H2O <=> L-Serine + Orthophosphate (R00582, EC 3.1.3.3). Catalysed by phosphoserine phosphatase: aay (122520000).
  Ethanol <=> Acetaldehyde. Ethanol + NADP+ <=> Acetaldehyde + NADPH + H+ (R00746, EC 1.1.1.2). Catalysed by alcohol dehydrogenase (NADP+): 122520193, 122523401.
  Ethanol <=> Acetaldehyde. Ethanol + NAD+ <=> Acetaldehyde + NADH + H+ (R00754, EC 1.1.1.1). Catalysed by S-(hydroxymethyl)glutathione dehydrogenase / alcohol dehydrogenase: Fdh.
  D-Fructose <=> D-Fructose 1-phosphate. ATP + D-Fructose <=> ADP + D-Fructose 1-phosphate (R00866, EC 2.7.1.3). Catalysed by ketohexokinase: 122526578.
  D-Fructose 1-phosphate <=> Glycerone phosphate. D-Fructose 1-phosphate <=> Glycerone phosphate + D-Glyceraldehyde (R02568, EC 4.1.2.13). Catalysed by fructose-bisphosphate aldolase, class I: 122515003, 122516148, 122519263, Ald1, 122521744, 122524557.
  alpha-D-Glucose <=> beta-D-Glucose (R01602, EC 5.1.3.3). Catalysed by aldose 1-epimerase: 122519693, 122525583.
  D-Glucono-1,5-lactone <=> D-Gluconic acid. D-Glucono-1,5-lactone + H2O <=> D-Gluconic acid (R01519, EC 3.1.1.17). Catalysed by gluconolactonase: 122514533.
  beta-D-Glucose <=> beta-D-Glucose 6-phosphate. ATP + beta-D-Glucose <=> ADP + beta-D-Glucose 6-phosphate (R01600, EC 2.7.1.1). Catalysed by hexokinase: 122519897, Hex-A (122520639).
  beta-D-Glucose <=> beta-D-Glucose 6-phosphate. beta-D-Glucose + ADP <=> beta-D-Glucose 6-phosphate + AMP (R09086, EC 2.7.1.147). Catalysed by ADP-dependent glucokinase: 122517045.
  alpha-D-Glucose <=> alpha-D-Glucose 6-phosphate. ATP + alpha-D-Glucose <=> ADP + alpha-D-Glucose 6-phosphate (R01786, EC 2.7.1.1). Catalysed by hexokinase: 122519897, Hex-A.
  alpha-D-Glucose <=> alpha-D-Glucose 6-phosphate. alpha-D-Glucose + ADP <=> alpha-D-Glucose 6-phosphate + AMP (R09085, EC 2.7.1.147). Catalysed by ADP-dependent glucokinase: 122517045.
  D-Glucose 1-phosphate <=> alpha-D-Glucose 6-phosphate (R00959, EC 5.4.2.2). Catalysed by phosphoglucomutase: Pgm1 (122514009); phosphoglucomutase / phosphopentomutase: Pgm2a (122521979).
  Butanoyl-CoA <=> Crotonoyl-CoA. Butanoyl-CoA + FAD <=> FADH2 + Crotonoyl-CoA (R01175, EC 1.3.8.1). Catalysed by butyryl-CoA dehydrogenase: Arc42 (122523895).
  Benzoyl phosphate <=> Benzoate. Benzoyl phosphate + H2O <=> Benzoate + Orthophosphate (R01421, EC 3.6.1.7). Catalysed by acylphosphatase: 122517788, 122525610.
  Pyridoxamine <=> Pyridoxal. Pyridoxamine + H2O + Oxygen <=> Pyridoxal + Ammonia + Hydrogen peroxide (R01710, EC 1.4.3.5). Catalysed by pyridoxamine 5'-phosphate oxidase: 122514339, 122522579.
  Pyridoxine <=> Pyridoxal. Pyridoxine + Oxygen <=> Pyridoxal + Hydrogen peroxide (R01711, EC 1.4.3.5). Catalysed by pyridoxamine 5'-phosphate oxidase: 122514339, 122522579.
  L-Threonine <=> Glycine. L-Threonine <=> Glycine + Acetaldehyde (R00751, EC 4.1.2.48). Catalysed by threonine aldolase: 122517722.
  (S)-Lactate <=> Pyruvate. (S)-Lactate + NAD+ <=> Pyruvate + NADH + H+ (R00703, EC 1.1.1.27). Catalysed by L-lactate dehydrogenase: 122515492, 122515585, 122523276, 122523412.
  epsilon-Caprolactone <=> 6-Hydroxyhexanoic acid. epsilon-Caprolactone + H2O <=> 6-Hydroxyhexanoic acid (R03751, EC 3.1.1.17). Catalysed by gluconolactonase: 122514533.
  6-Hydroxyhexanoic acid <=> Adipate semialdehyde. 6-Hydroxyhexanoic acid + NADP+ <=> Adipate semialdehyde + NADPH + H+ (R05231, EC 1.1.1.2). Catalysed by alcohol dehydrogenase (NADP+): 122520193, 122523401.
  3-Hydroxy-3-(4-methylpent-3-en-1-yl)glutaryl-CoA <=> 7-Methyl-3-oxo-6-octenoyl-CoA. 3-Hydroxy-3-(4-methylpent-3-en-1-yl)glutaryl-CoA <=> 7-Methyl-3-oxo-6-octenoyl-CoA + Acetate (R08090, EC 4.1.3.4). Catalysed by hydroxymethylglutaryl-CoA lyase: Hmgcl (122513285).
  O-Phospho-L-serine <=> 3-Phosphonooxypyruvate. O-Phospho-L-serine + 2-Oxoglutarate <=> 3-Phosphonooxypyruvate + L-Glutamate (R04173, EC 2.6.1.52). Catalysed by phosphoserine aminotransferase: 122519869.
  Chloroacetaldehyde <=> Chloroacetic acid. Chloroacetaldehyde + NAD+ + H2O <=> Chloroacetic acid + NADH + H+ (R05286, EC 1.2.1.3). Catalysed by aldehyde dehydrogenase (NAD+): 122516058, Aldh.
  trans-3-Chloro-2-propene-1-ol <=> trans-3-Chloroallyl aldehyde. trans-3-Chloro-2-propene-1-ol + NAD+ <=> trans-3-Chloroallyl aldehyde + NADH + H+ (R05233, EC 1.1.1.1). Catalysed by S-(hydroxymethyl)glutathione dehydrogenase / alcohol dehydrogenase: Fdh.
  trans-3-Chloroallyl aldehyde <=> trans-3-Chloroacrylic acid. trans-3-Chloroallyl aldehyde + H2O <=> trans-3-Chloroacrylic acid + 2 H+ (R05237, EC 1.2.1.3). Catalysed by aldehyde dehydrogenase (NAD+): 122516058, Aldh.
  cis-3-Chloro-2-propene-1-ol <=> cis-3-Chloroallyl aldehyde. cis-3-Chloro-2-propene-1-ol + NAD+ <=> cis-3-Chloroallyl aldehyde + NADH + H+ (R05234, EC 1.1.1.1). Catalysed by S-(hydroxymethyl)glutathione dehydrogenase / alcohol dehydrogenase: Fdh.
  cis-3-Chloroallyl aldehyde <=> cis-3-Chloroacrylic acid. cis-3-Chloroallyl aldehyde + H2O <=> cis-3-Chloroacrylic acid + 2 H+ (R05238, EC 1.2.1.3). Catalysed by aldehyde dehydrogenase (NAD+): 122516058, Aldh.
  Phenylacetaldehyde <=> Phenylacetic acid. Phenylacetaldehyde + NAD+ + H2O <=> Phenylacetic acid + NADH + H+ (R02536, EC 1.2.1.5). Catalysed by aldehyde dehydrogenase (NAD(P)+): Aldh-III.
  Phenylacetaldehyde <=> Phenylacetic acid. Phenylacetaldehyde + NADP+ + H2O <=> Phenylacetic acid + NADPH + H+ (R02537, EC 1.2.1.5). Catalysed by aldehyde dehydrogenase (NAD(P)+): Aldh-III.
  1-Hydroxymethylnaphthalene <=> 1-Naphthaldehyde. 1-Hydroxymethylnaphthalene + NAD+ <=> 1-Naphthaldehyde + NADH + H+ (R06917, EC 1.1.1.1). Catalysed by S-(hydroxymethyl)glutathione dehydrogenase / alcohol dehydrogenase: Fdh.
  (2-Naphthyl)methanol <=> 2-Naphthaldehyde. (2-Naphthyl)methanol + NAD+ <=> 2-Naphthaldehyde + NADH + H+ (R06927, EC 1.1.1.1). Catalysed by S-(hydroxymethyl)glutathione dehydrogenase / alcohol dehydrogenase: Fdh.
  L-Fuconate <=> 2-Dehydro-3-deoxy-L-fuconate. L-Fuconate <=> 2-Dehydro-3-deoxy-L-fuconate + H2O (R03688, EC 4.2.1.68). Catalysed by L-fuconate dehydratase: 122513853.

[Other genes on the map]
  Amacr (122524571): alpha-methylacyl-CoA racemase [K01796; EC 5.1.99.4]

This pathway is Microbial metabolism in diverse environments - Polistes fuscatus (common paper wasp).
KEGG pathway pfuc01120
Class: Pathway map

[Modules complete in this genome]
  Pentose phosphate pathway (Pentose phosphate cycle) (M00004)
  Pentose phosphate pathway, oxidative phase, glucose-6P => ribulose-5P (M00006)
  Pentose phosphate pathway, non-oxidative phase, fructose-6P => ribose-5P (M00007)
